One subsystem of Result_Synechocystis_iJN678 (ankueken/SCC), a genome-scale metabolic model of Synechocystis sp. PCC 6803: 109 reactions and 103 genes.

reaction | equation | compartment | EC | gene rule | PMID
O2 transport (diffusion), pp | O2 [periplasm] ⇌ O2 [cytosol] | several | - | - | -
O2 transport (diffusion), lumen | O2 [thylakoid lumen] ⇌ O2 [cytosol] | several | - | - | -
glucose transport via diffusion (extracellular to periplasm) | D-Glucose [extracellular space] ⇌ D-Glucose [periplasm] | several | - | - | -
D-glucose transport in via proton symport (periplasm) | H+ [periplasm] + D-Glucose [periplasm] ⇌ D-Glucose [cytosol] + H+ [cytosol] | several | - | sll0771 | -
D-fructose transport via diffusion (extracellular to periplasm) | D-Fructose [extracellular space] ⇌ D-Fructose [periplasm] | several | - | - | -
D-fructose transport in via proton symport (periplasm) | H+ [periplasm] + D-Fructose [periplasm] → H+ [cytosol] + D-Fructose [cytosol] | several | - | sll0771 | -
L-glutamate transport via diffusion (extracellular to periplasm) | L-Glutamate [extracellular space] ⇌ L-Glutamate [periplasm] | several | - | - | -
Na+/glutamate symport (periplasm) | L-Glutamate [periplasm] + Sodium [periplasm] → L-Glutamate [cytosol] + Sodium [cytosol] | several | - | slr1145 | -
TRAP system glutamate simport (periplasm) | H+ [periplasm] + L-Glutamate [periplasm] → H+ [cytosol] + L-Glutamate [cytosol] | several | - | sll1102 and sll1103and sll1104 | -
Bicarbonate transport via diffusion (extracellular to periplasm) | Bicarbonate [extracellular space] ⇌ Bicarbonate [periplasm] | several | - | - | -
Bicarbonate transport via ABC system (periplasm) | ATP [cytosol] + H2O [cytosol] + Bicarbonate [periplasm] → ADP [cytosol] + H+ [cytosol] + Bicarbonate [cytosol] + Phosphate [cytosol] | several | - | slr0040 and slr0041 and slr0043 and slr0044 | -
Bicarbonate transport (Na/HCO3 cotransport periplasme) | Sodium [periplasm] + Bicarbonate [periplasm] → Bicarbonate [cytosol] + Sodium [cytosol] | several | - | slr1512 or sll0834 | -
CO2 transport via diffusion (extracellular to periplasm) | CO2 [extracellular space] ⇌ CO2 [periplasm] | several | - | - | -
CO2 transport via diffusion ( cytosol to periplasm ) | CO2 [cytosol] → CO2 [periplasm] | several | - | - | -
Active co2 transporter facilitator (periplasm) | 3 H+ [cytosol] + H2O [cytosol] + NADPH [cytosol] + Plastoquinone [periplasm] + CO2 [periplasm] → NADP+ [cytosol] + Bicarbonate [cytosol] + 3 H+ [periplasm] + Plastoquinol [periplasm] | several | - | sll0519 and sll0223 and slr1279 and sll0522 and sll0521 and slr0261 and sll0520 and slr1281 and (slr1280 or sll8031) and slr1623 and sll1262 and sll1220 and sll1221 and sll1223 and sll0027 and sll0026 and slr1302 | -
Active co2 transporter facilitator (tilacoide) | 3 H+ [cytosol] + H2O [cytosol] + NADPH [cytosol] + Plastoquinone [thylakoid lumen] + CO2 [periplasm] → NADP+ [cytosol] + Bicarbonate [cytosol] + 3 H+ [thylakoid lumen] + Plastoquinol [thylakoid lumen] | several | - | sll0519 and sll0223 and slr1279 and sll0522 and sll0521 and slr0261 and sll0520 and slr1281 and (slr1280 or sll8031) and slr1623 and sll1262 and sll1220 and sll1221 and sll1223 and sll1733 and sll1732 and sll1734 and sll1735 | -
L-alanine transport via diffusion (extracellular to periplasm) | L-Alanine [extracellular space] ⇌ L-Alanine [periplasm] | several | - | - | -
L-alanine transport via ABC system (periplasm) | ATP [cytosol] + H2O [cytosol] + L-Alanine [periplasm] → ADP [cytosol] + H+ [cytosol] + Phosphate [cytosol] + L-Alanine [cytosol] | several | - | slr0559 and sll0146 and slr0949 and slr0467 and slr1881 | -
L-arginine transport via diffusion (extracellular to periplasm) | L-Arginine [extracellular space] ⇌ L-Arginine [periplasm] | several | - | - | -
L-arginine transport via ABC system (periplasm) | ATP [cytosol] + H2O [cytosol] + L-Arginine [periplasm] → ADP [cytosol] + H+ [cytosol] + Phosphate [cytosol] + L-Arginine [cytosol] | several | 3.6.3.21 | slr1735 and sll1270 | -
Glycine transport via diffusion (extracellular to periplasm) | Glycine [extracellular space] ⇌ Glycine [periplasm] | several | - | - | -
glycine transport via ABC system | ATP [cytosol] + H2O [cytosol] + Glycine [periplasm] → ADP [cytosol] + H+ [cytosol] + Phosphate [cytosol] + Glycine [cytosol] | several | - | slr0559 and sll0146 and slr0949 and slr0467 and slr1881 | -
L-glutamine transport via diffusion (extracellular to periplasm) | L-Glutamine [extracellular space] ⇌ L-Glutamine [periplasm] | several | - | - | -
L-glutamine transport via ABC system (periplasm) | ATP [cytosol] + H2O [cytosol] + L-Glutamine [periplasm] → ADP [cytosol] + H+ [cytosol] + Phosphate [cytosol] + L-Glutamine [cytosol] | several | 3.6.3.21 | (slr0559 and sll0146 and slr0949 and slr0467 and slr1881) or (slr1735 and sll1270) | -
L-histidine transport via diffusion (extracellular to periplasm) | L-Histidine [extracellular space] ⇌ L-Histidine [periplasm] | several | - | - | -
L-histidine transport via ABC system (periplasm) | ATP [cytosol] + H2O [cytosol] + L-Histidine [periplasm] → ADP [cytosol] + H+ [cytosol] + Phosphate [cytosol] + L-Histidine [cytosol] | several | 3.6.3.21 | (slr0559 and sll0146 and slr0949 and slr0467 and slr1881) or (slr1735 and sll1270) | -
L-leucine transport via diffusion (extracellular to periplasm) | L-Leucine [extracellular space] ⇌ L-Leucine [periplasm] | several | - | - | -
L-leucine transport via ABC system (periplasm) | ATP [cytosol] + H2O [cytosol] + L-Leucine [periplasm] → ADP [cytosol] + H+ [cytosol] + Phosphate [cytosol] + L-Leucine [cytosol] | several | - | slr0559 and sll0146 and slr0949 and slr0467 and slr1881 | -
L-lysine transport via diffusion (extracellular to periplasm) | L-Lysine [extracellular space] ⇌ L-Lysine [periplasm] | several | - | - | -
L-lysine transport via ABC system (periplasm) | ATP [cytosol] + H2O [cytosol] + L-Lysine [periplasm] → ADP [cytosol] + H+ [cytosol] + Phosphate [cytosol] + L-Lysine [cytosol] | several | 3.6.3.21 | slr1735 and sll1270 | -
L-proline transport via diffusion (extracellular to periplasm) | L-Proline [extracellular space] ⇌ L-Proline [periplasm] | several | - | - | -
L-proline transport via ABC system (periplasm) | ATP [cytosol] + H2O [cytosol] + L-Proline [periplasm] → ADP [cytosol] + H+ [cytosol] + Phosphate [cytosol] + L-Proline [cytosol] | several | - | slr0559 and sll0146 and slr0949 and slr0467 and slr1881 | -
L-serine transport via diffusion (extracellular to periplasm) | L-Serine [extracellular space] ⇌ L-Serine [periplasm] | several | - | - | -
L-serine transport via ABC system (periplasm) | ATP [cytosol] + H2O [cytosol] + L-Serine [periplasm] → ADP [cytosol] + H+ [cytosol] + Phosphate [cytosol] + L-Serine [cytosol] | several | - | slr0559 and sll0146 and slr0949 and slr0467 and slr1881 | -
nitrate transport via diffusion (extracellular to periplasm) | Nitrate [extracellular space] ⇌ Nitrate [periplasm] | several | - | - | -
Nitrate transport via ABC system (periplasm) | ATP [cytosol] + H2O [cytosol] + Nitrate [periplasm] → ADP [cytosol] + H+ [cytosol] + Phosphate [cytosol] + Nitrate [cytosol] | several | 3.6.3.26 | sll1450 and sll1452 and sll1453 | -
Urea transport via diffusion (extracellular to periplasm) | Urea [extracellular space] ⇌ Urea [periplasm] | several | - | - | -
Urea transport via ABC system (periplasm) | ATP [cytosol] + H2O [cytosol] + Urea [periplasm] → ADP [cytosol] + H+ [cytosol] + Phosphate [cytosol] + Urea [cytosol] | several | - | slr0447 and slr1200 and slr1201 and sll0764 and sll0374 | -
ammonia ireversible transport (periplasm) | H+ [periplasm] + Ammonium [periplasm] → H+ [cytosol] + Ammonium [cytosol] | several | - | (sll0108) or (sll0537) or (sll1017) | -
ammonia transport via diffusion (extracellular to periplasm) | Ammonium [extracellular space] ⇌ Ammonium [periplasm] | several | - | - | -
Potasium transport via diffusion (extracellular to periplasm) | potassium [extracellular space] ⇌ potassium [periplasm] | several | - | - | -
Potasium ireversible transport (periplasm) | H+ [periplasm] + potassium [periplasm] → H+ [cytosol] + potassium [cytosol] | several | - | sll0493 and slr1509 and slr1508 | -
sulfate transport via diffusion (extracellular to periplasm) | Sulfate [extracellular space] ⇌ Sulfate [periplasm] | several | - | - | -
sulfate transport via ABC system (periplasm) | ATP [cytosol] + H2O [cytosol] + Sulfate [periplasm] → ADP [cytosol] + H+ [cytosol] + Phosphate [cytosol] + Sulfate [cytosol] | several | 3.6.3.25 | slr1452 and slr1453 and slr1454 and slr1455 | -
phosphate transport via ABC system (uptake, periplasm) | ATP [cytosol] + H2O [cytosol] + Phosphate [periplasm] → ADP [cytosol] + H+ [cytosol] + 2 Phosphate [cytosol] | several | 3.6.3.27 | (sll0679 or sll0680 or slr1247) and (sll0681 or slr1248) and (sll0682 or slr1249) and (sll0683 or sll0684 or slr1250) | -
phosphate transport via diffusion (extracellular to periplasm) | Phosphate [extracellular space] ⇌ Phosphate [periplasm] | several | - | - | -
molybdate transport via diffusion (extracellular to periplasm) | Molybdate [extracellular space] ⇌ Molybdate [periplasm] | several | - | - | -
molybdate transport via ABC system (periplasm) | ATP [cytosol] + H2O [cytosol] + Molybdate [periplasm] → ADP [cytosol] + H+ [cytosol] + Phosphate [cytosol] + Molybdate [cytosol] | several | 3.6.3.29 | sll0738 and sll0739 | -
iron (III) transport via diffusion (extracellular to periplasm) | Fe3+ [extracellular space] ⇌ Fe3+ [periplasm] | several | - | - | -
iron (III) transport via ABC system | ATP [cytosol] + H2O [cytosol] + Fe3+ [periplasm] → ADP [cytosol] + H+ [cytosol] + Phosphate [cytosol] + Fe3+ [cytosol] | several | 3.6.3.30 | (slr1295 and slr0327 and sll1878) or (slr0513 and slr0327 and sll1878) | -
iron (II) transport via diffusion (extracellular to periplasm) | Fe2+ [extracellular space] ⇌ Fe2+ [periplasm] | several | - | - | -
iron (II) transport via ABC system (periplasm) | ATP [cytosol] + H2O [cytosol] + Fe2+ [periplasm] → ADP [cytosol] + H+ [cytosol] + Phosphate [cytosol] + Fe2+ [cytosol] | several | - | Sll1392 | -
sodium transport out via proton antiport (cytoplasm to periplasm) | H+ [periplasm] + Sodium [cytosol] ⇌ H+ [cytosol] + Sodium [periplasm] | several | - | (slr1727) or (sll0273) or (slr1595) or (sll0689) or (slr0415) or (sll0556) | -
sodium transport via diffusion (extracellular to periplasm) | Sodium [extracellular space] ⇌ Sodium [periplasm] | several | - | - | -
Manganese (Mn+2) transport via diffusion (extracellular to periplasm) | Mn2+ [extracellular space] ⇌ Mn2+ [periplasm] | several | - | - | -
manganese (Mn+2) transport in via proton symport (periplasm) | H+ [periplasm] + Mn2+ [periplasm] → H+ [cytosol] + Mn2+ [cytosol] | several | - | (sll1599) and (sll1600) and (sll1598) | -
magnesium (Mg+2) transport via diffusion (extracellular to periplasm) | magnesium [extracellular space] ⇌ magnesium [periplasm] | several | - | - | -
magnesium (+2) transport in via P-type Atpase | ATP [cytosol] + H2O [cytosol] + magnesium [periplasm] → ADP [cytosol] + H+ [cytosol] + Phosphate [cytosol] + magnesium [cytosol] | several | - | (slr0014) or (slr1216) | -
oxygen transport via diffusion (extracellular to periplasm) | O2 [extracellular space] ⇌ O2 [periplasm] | several | - | - | -
H2O transport via diffusion (extracellular to periplasm) | H2O [extracellular space] ⇌ H2O [periplasm] | several | - | - | -
H2O transport via diffusion (periplasm) | H2O [periplasm] ⇌ H2O [cytosol] | several | - | slr2057 | -
H2O transport via diffusion (tilacoid) | H2O [thylakoid lumen] ⇌ H2O [cytosol] | several | - | slr2057 | -
putrescine transport via diffusion (extracellular to periplasm) | Putrescine [extracellular space] ⇌ Putrescine [periplasm] | several | - | - | -
putrescine transport via ABC system (periplasm) | ATP [cytosol] + H2O [cytosol] + Putrescine [periplasm] → ADP [cytosol] + H+ [cytosol] + Phosphate [cytosol] + Putrescine [cytosol] | several | 3.6.3.31 | - | -
putrescine transport in via proton symport | H+ [periplasm] + Putrescine [periplasm] → H+ [cytosol] + Putrescine [cytosol] | several | - | - | -
spermidine transport via diffusion (extracellular to periplasm) | Spermidine [extracellular space] ⇌ Spermidine [periplasm] | several | - | - | -
spermidine transport via ABC system (periplasm) | ATP [cytosol] + H2O [cytosol] + Spermidine [periplasm] → ADP [cytosol] + H+ [cytosol] + Phosphate [cytosol] + Spermidine [cytosol] | several | 3.6.3.31 | - | -
spermidine transport in via proton symport | H+ [periplasm] + Spermidine [periplasm] → H+ [cytosol] + Spermidine [cytosol] | several | - | - | -
copper (Cu+2) transport via diffusion (extracellular to periplasm) | Cu2+ [extracellular space] ⇌ Cu2+ [periplasm] | several | - | - | -
Copper (Cu+2) ABC transporter (periplasm) | ATP [cytosol] + H2O [cytosol] + Cu2+ [periplasm] → ADP [cytosol] + H+ [cytosol] + Phosphate [cytosol] + Cu2+ [cytosol] | several | - | slr1950 | -
Copper (Cu+2) ABC transporter (periplasm) | ATP [cytosol] + H2O [cytosol] + Cu2+ [cytosol] → ADP [cytosol] + H+ [cytosol] + Phosphate [cytosol] + Cu2+ [thylakoid lumen] | several | 3.6.3, 3.6.3.4 | sll1920 | -
zinc (Zn+2) transport via diffusion (extracellular to periplasm) | Zinc [extracellular space] ⇌ Zinc [periplasm] | several | - | - | -
zinc (Zn+2) transport via ABC system (periplasm) | ATP [cytosol] + H2O [cytosol] + Zinc [periplasm] → ADP [cytosol] + H+ [cytosol] + Phosphate [cytosol] + Zinc [cytosol] | several | 3.6.3.5 | (slr2043) and (slr2045) and (slr2044) | -
Zinc (Zn+2) ABC transporter (periplasm) | ATP [cytosol] + H2O [cytosol] + Zinc [cytosol] → ADP [cytosol] + H+ [cytosol] + Phosphate [cytosol] + Zinc [periplasm] | several | 3.6.3.5 | slr0798 | -
cobalt (Co+2) transport via diffusion (extracellular to periplasm) | Co2+ [extracellular space] ⇌ Co2+ [periplasm] | several | - | - | -
Cobalt (Co+2) ABC transporter (periplasm) | ATP [cytosol] + H2O [cytosol] + Co2+ [periplasm] → ADP [cytosol] + H+ [cytosol] + Phosphate [cytosol] + Co2+ [cytosol] | several | - | sll0383 and sll0384 and sll0385 | -
Cobalt (Co+2) ABC transporter (periplasm) | ATP [cytosol] + H2O [cytosol] + Co2+ [cytosol] → ADP [cytosol] + H+ [cytosol] + Phosphate [cytosol] + Co2+ [periplasm] | several | - | slr0797 | -
Ni (Ni+2) transport via diffusion (extracellular to periplasm) | nickel [extracellular space] ⇌ nickel [periplasm] | several | - | - | -
Nickle (Ni+2) ABC transporter (periplasm) | ATP [cytosol] + H2O [cytosol] + nickel [periplasm] → ADP [cytosol] + H+ [cytosol] + Phosphate [cytosol] + nickel [cytosol] | several | - | sll0383 and sll0384 and sll0385 | -
calcium (Ca+2) transport via diffusion (extracellular to periplasm) | Calcium [extracellular space] ⇌ Calcium [periplasm] | several | 3.6.3.8 | - | -
calcium transport via ABC system (periplasm) | ATP [cytosol] + H2O [cytosol] + Calcium [periplasm] → ADP [cytosol] + H+ [cytosol] + Phosphate [cytosol] + Calcium [cytosol] | several | 3.6.3, 3.6.3.8 | sll1614 | -
calcium (Ca+2) transport out via proton antiport (periplasm) | H+ [periplasm] + Calcium [cytosol] → H+ [cytosol] + Calcium [periplasm] | several | - | slr1336 | -
acetate transport via diffusion (extracellular to periplasm) | Acetate [extracellular space] ⇌ Acetate [periplasm] | several | - | - | -
acetate reversible transport via proton symport (periplasm) | H+ [periplasm] + Acetate [periplasm] ⇌ H+ [cytosol] + Acetate [cytosol] | several | - | - | -
Photon transport ext | Photon [extracellular space] ⇌ Photon [periplasm] | several | - | - | -
Photon transport pp | Photon [periplasm] ⇌ Photon [cytosol] | several | - | - | -
Cyanate transport via diffusion (extracellular to periplasm) | Cyanate [extracellular space] ⇌ Cyanate [periplasm] | several | - | - | -
Cyanate transport via proton symport (periplasm) | H+ [periplasm] + Cyanate [periplasm] → H+ [cytosol] + Cyanate [cytosol] | several | - | - | -
citrate transport via diffusion (extracellular to periplasm) | Citrate [extracellular space] ⇌ Citrate [periplasm] | several | - | - | -
pyruvate transport via diffusion (periplasm to cytosol) | H+ [periplasm] + Citrate [periplasm] ⇌ H+ [cytosol] + Citrate [cytosol] | several | - | - | -
hydrogen transport | H2 [extracellular space] ⇌ H2 [periplasm] | several | - | - | -
hydrogen transport | H2 [periplasm] ⇌ H2 [cytosol] | several | - | - | -
Malate transport via diffusion (extracellular to periplasm) | L-Malate [extracellular space] ⇌ L-Malate [periplasm] | several | - | - | -
Malate transport via diffusion (periplasm to cytosol) | H+ [periplasm] + L-Malate [periplasm] ⇌ H+ [cytosol] + L-Malate [cytosol] | several | - | - | -
alpha-ketoglutarate transport via diffusion (extracellular to periplasm) | 2-Oxoglutarate [extracellular space] ⇌ 2-Oxoglutarate [periplasm] | several | - | - | -
alpha-ketoglutarate transport via diffusion (periplasm to cytosol) | H+ [periplasm] + 2-Oxoglutarate [periplasm] ⇌ H+ [cytosol] + 2-Oxoglutarate [cytosol] | several | - | - | -
succinate transport via diffusion (extracellular to periplasm) | Succinate [extracellular space] ⇌ Succinate [periplasm] | several | - | - | -
succinate transport via diffusion (periplasm to cytosol) | H+ [periplasm] + Succinate [periplasm] ⇌ H+ [cytosol] + Succinate [cytosol] | several | - | - | -
pyruvate transport via diffusion (extracellular to periplasm) | Pyruvate [extracellular space] ⇌ Pyruvate [periplasm] | several | - | - | -
pyruvate transport via diffusion (periplasm to cytosol) | H+ [periplasm] + Pyruvate [periplasm] ⇌ H+ [cytosol] + Pyruvate [cytosol] | several | - | - | -
fumarate transport via diffusion (extracellular to periplasm) | Fumarate [extracellular space] ⇌ Fumarate [periplasm] | several | - | - | -
fumarate transport via diffusion (periplasm to cytosol) | H+ [periplasm] + Fumarate [periplasm] ⇌ H+ [cytosol] + Fumarate [cytosol] | several | - | - | -
proton transport via diffusion (extracellular to periplasm) | H+ [extracellular space] ⇌ H+ [periplasm] | several | - | - | -
co transport via diffusion (extracellular to periplasm) | Carbon monoxide [extracellular space] ⇌ Carbon monoxide [periplasm] | several | - | - | -
co transport via diffusion (periplasm to cytosol) | Carbon monoxide [periplasm] ⇌ Carbon monoxide [cytosol] | several | - | - | -
Glucosylglycerol transport via diffusion (extracellular to periplasm) | 2-(beta-D-Glucosyl)-sn-glycerol [extracellular space] ⇌ 2-(beta-D-Glucosyl)-sn-glycerol [periplasm] | several | - | - | -
Glucosylglycerol ABC transporter (periplasm) | ATP [cytosol] + H2O [cytosol] + 2-(beta-D-Glucosyl)-sn-glycerol [periplasm] → ADP [cytosol] + H+ [cytosol] + Phosphate [cytosol] + 2-(beta-D-Glucosyl)-sn-glycerol [cytosol] | several | - | slr0747 and slr0529 and slr0530 and slr0531 | -
sucrose transport transport via diffusion (extracellular to periplasm) | Sucrose [extracellular space] ⇌ Sucrose [periplasm] | several | - | - | -
sucrose ABC transporter (periplasm) | ATP [cytosol] + H2O [cytosol] + Sucrose [periplasm] → ADP [cytosol] + H+ [cytosol] + Phosphate [cytosol] + Sucrose [cytosol] | several | - | slr0747 and slr0529 and slr0530 and slr0531 | -

Genes: sll0771, slr1145, sll1102, sll1103and, sll1104, slr0040, slr0041, slr0043, slr0044, slr1512, sll0834, sll0519, sll0223, slr1279, sll0522, sll0521, slr0261, sll0520, slr1281, slr1280, sll8031, slr1623, sll1262, sll1220, sll1221, sll1223, sll0027, sll0026, slr1302, sll1733, sll1732, sll1734, sll1735, slr0559, sll0146, slr0949, slr0467, slr1881, slr1735, sll1270, sll1450, sll1452, sll1453, slr0447, slr1200, slr1201, sll0764, sll0374, sll0108, sll0537, sll1017, sll0493, slr1509, slr1508, slr1452, slr1453, slr1454, slr1455, sll0679, sll0680, slr1247, sll0681, slr1248, sll0682, slr1249, sll0683, sll0684, slr1250, sll0738, sll0739, slr1295, slr0327, sll1878, slr0513, Sll1392, slr1727, sll0273, slr1595, sll0689, slr0415, sll0556, sll1599, sll1600, sll1598, slr0014, slr1216, slr2057, slr1950, sll1920, slr2043, slr2045, slr2044, sll0383, sll0384, sll0385, slr0798, slr0797, sll1614, slr1336, slr0747, slr0529, slr0530, slr0531

Subsystem: Transport